Nucleotide excision repair - Streptococcus iniae SF1
KEGG pathway sik03420
Organism: Streptococcus iniae SF1 (Prokaryotes > Bacteria > Bacilli > Streptococcus)
Derived from the reference map by orthology, which does not show that the pathway is active here.
Class: Genetic Information Processing > Replication and repair

[Genes]
  K710_0006: transcription-repair coupling factor [K03723; EC 5.6.2.4]
  K710_1812: excinuclease ABC subunit A [K03701]
  K710_0726: excinuclease ABC, B subunit [K03702]
  K710_0820: excinuclease ABC, C subunit [K03703]
  K710_0953: ATP-dependent DNA helicase PcrA [K03657; EC 5.6.2.4]
  K710_2019: DNA-directed DNA polymerase [K02335; EC 2.7.7.7]
  K710_1276: NAD-dependent DNA ligase LigA [K01972; EC 6.5.1.2]
